De Novo Triacylglycerol Biosynthesis TG(14:1(9Z)/24:0/16:1(9Z)) (SMP0170502)

Organism: Rattus norvegicus
Category: Metabolite Pathway / Metabolic
Propagated by homology from SMP0020760

Reactions among these elements
1. Dihydroxyacetone phosphate + NADH => Glycerol 3-phosphate + NAD; catalyst: Glycerol-3-phosphate dehydrogenase [NAD(+)], cytoplasmic
2. Myristoleoyl-CoA + Glycerol 3-phosphate => Coenzyme A + LysoPA(14:1(9Z)/0:0); catalyst: Glycerol-3-phosphate acyltransferase (Gpat2)
3. LysoPA(14:1(9Z)/0:0) + Tetracosanoyl-CoA   => Coenzyme A + PA(14:1(9Z)/24:0); catalyst: 1-Acyl-sn-glycerol-3-phosphate acyltransferase
4. PA(14:1(9Z)/24:0) + Water => DG(14:1(9Z)/24:0/0:0) + Phosphate; catalyst: Phosphatidate phosphatase
5. DG(14:1(9Z)/24:0/0:0) + Palmitoleyl-CoA => TG(14:1(9Z)/24:0/16:1(9Z)) + Coenzyme A; catalyst: Diacylglycerol O-acyltransferase

Proteins
Glycerol-3-phosphate dehydrogenase [NAD(+)], cytoplasmic (Gpd1, Q5I0F4)

Metabolites
Coenzyme A; DG(14:1(9Z)/24:0/0:0); Dihydroxyacetone phosphate; Glycerol 3-phosphate; Hydrogen Ion; LysoPA(14:1(9Z)/0:0); Myristoleoyl-CoA; NAD; NADH; PA(14:1(9Z)/24:0); Palmitoleyl-CoA; Phosphate; Tetracosanoyl-CoA  ; TG(14:1(9Z)/24:0/16:1(9Z)); Water

Summary
A triglyceride (TG, triacylglycerol, TAG, or triacylglyceride) is an ester derived from glycerol and three fatty acids. Triglycerides are the main constituents of body fat in humans and other animals, as well as vegetable fat. They are also present in the blood to enable the bidirectional transference of adipose fat and blood glucose from the liver, and are a major component of human skin oils. (Wikipedia) De novo biosynthesis of triglycerides is also known as the phosphatidic acid pathway, and it is mainly associated with the liver and adipose tissue. All membrane-localized enzymes are coloured dark green in the image. First, dihydroxyacetone phosphate (or glycerone phosphate) from glycolysis is used by the cytosolic enzyme glycerol-3-phosphate dehydrogenase [NAD(+)] to synthesize sn-glycerol 3-phosphate. Second, the mitochondrial outer membrane enzyme glycerol-3-phosphate acyltransferase esterifies an acyl-group to the sn-1 position of sn-glycerol 3-phosphate to form 1-acyl-sn-glycerol 3-phosphate (lysophosphatidic acid or LPA). The next three steps are localized to the endoplasmic reticulum membrane. The enzyme 1-acyl-sn-glycerol-3-phosphate acyltransferase converts LPA into phosphatidic acid (1,2-diacyl-sn-glycerol 3-phosphate) by esterifying an acyl-group to the sn-2 position of the glycerol backbone. Next, magnesium-dependent phosphatidate phosphatase catalyzes the conversion of phosphatidic acid into diacylglycerol. Last, the enzyme diacylglycerol O-acyltransferase synthesizes triacylglycerol from diacylglycerol and a fatty acyl-CoA.

References
PMID 15057822, PMID 22673903